Path2Models BMID000000140939: Fructose and mannose metabolism
Organism: Lactobacillus johnsonii (strain CNCM I-12250 / La1 / NCC 533)
19 reactions and 36 genes.
The model assigns no subsystems; reactions are grouped by the KEGG pathway of their KEGG reaction, so a group may be only a fragment of its pathway. Arrows are two-way because the pipeline did not curate directions.

- D-fructofuranose 1,6-bisphosphate(4-) <-> D-glyceraldehyde 3-phosphate + glycerone phosphate in the intracellular. D-fructose-1,6-bisphosphate D-glyceraldehyde-3-phosphate-lyase (glycerone-phosphate-forming) (EC 4.1.2.13), encoded by LJ0687 or MetaCyc_GJN3_544_MONOMER. KEGG R01068, R01070.
- glycerone phosphate <-> D-glyceraldehyde 3-phosphate in the intracellular. D-glyceraldehyde-3-phosphate aldose-ketose-isomerase (EC 5.3.1.1), encoded by LJ0874 or MetaCyc_GJN3_736_MONOMER. KEGG R01015.
- D-glyceraldehyde + glycerone phosphate <-> D-fructofuranose 1-phosphate(2-) in the intracellular. D-Fructose 1-phosphate D-glyceraldehyde-3-phosphate-lyase (EC 4.1.2.13), encoded by LJ0687 or MetaCyc_GJN3_544_MONOMER. KEGG R02568.
- 2 H(+) + Protein histidine + D-fructofuranose 1-phosphate(2-) <-> beta-D-fructofuranose + Protein N(pi)-phospho-L-histidine in the intracellular. Protein-N(pai)-phosphohistidine:sugar N(pai)-phosphotransferase (EC 2.7.1.69), encoded by LJ0572. KEGG R03232.
- 2 H(+) + D-mannopyranose 6-phosphate(2-) + Protein histidine <-> D-mannopyranose + Protein N(pi)-phospho-L-histidine in the intracellular. Protein-N(pai)-phosphohistidine:sugar N(pai)-phosphotransferase (EC 2.7.1.69), encoded by LJ0119 or LJ0120 or LJ0121 or LJ0122 or LJ0503 or LJ0504 or LJ0505 or LJ0627 or LJ0628 or LJ0629 or LJ0739 or LJ0740 or LJ0741 or LJ0742 or LJ1655. KEGG R02630.
- 2 H(+) + D-glucitol 6-phosphate + Protein histidine <-> D-glucitol + Protein N(pi)-phospho-L-histidine in the intracellular. Protein-N(pai)-phosphohistidine:sugar N(pai)-phosphotransferase (EC 2.7.1.69), encoded by LJ0829. KEGG R05820.
- H(+) + D-mannopyranose 6-phosphate(2-) + ADP <-> D-mannopyranose + ATP in the intracellular. ATP:D-mannose 6-phosphotransferase (EC 2.7.1.1, 2.7.1.7), encoded by LJ0119 or LJ0120 or LJ0121 or LJ0122 or LJ0503 or LJ0504 or LJ0505 or LJ0627 or LJ0628 or LJ0629 or LJ0739 or LJ0740 or LJ0741 or LJ0742 or LJ1655. KEGG R01326.
- H(+) + ADP + beta-D-fructofuranose 6-phosphate(2-) <-> beta-D-fructofuranose + ATP in the intracellular. ATP:D-fructose 6-phosphotransferase (EC 2.7.1.1, 2.7.1.4), encoded by LJ0013 or MetaCyc_GJN3_14_MONOMER. KEGG R00760, R00867.
- H(+) + ADP + D-fructofuranose 1-phosphate(2-) <-> beta-D-fructofuranose + ATP in the intracellular. ATP:D-fructose 1-phosphotransferase (EC 2.7.1.3), encoded by LJ0572. KEGG R00866.
- H(+) + D-fructofuranose 1,6-bisphosphate(4-) + ADP <-> ATP + D-fructofuranose 1-phosphate(2-) in the intracellular. ATP:D-fructose-1-phosphate 6-phosphotransferase (EC 2.7.1.56), encoded by LJ0145 or LJ0158 or LJ0571 or MetaCyc_GJN3_151_MONOMER or MetaCyc_GJN3_1755_MONOMER. KEGG R02071.
- H(+) + D-fructofuranose 1,6-bisphosphate(4-) + ADP <-> ATP + beta-D-fructofuranose 6-phosphate(2-) in the intracellular. ATP:D-fructose-6-phosphate 1-phosphotransferase (EC 2.7.1.11), encoded by LJ1079 or MetaCyc_GJN3_944_MONOMER. KEGG R00756, R04779.
- beta-D-fructofuranose 6-phosphate(2-) <-> D-mannopyranose 6-phosphate(2-) in the intracellular. D-mannose-6-phosphate aldose-ketose-isomerase (EC 5.3.1.8), encoded by LJ0916 or MetaCyc_GJN3_778_MONOMER. KEGG R00772, R01819.
- alpha-D-mannose 1-phosphate(2-) <-> D-mannopyranose 6-phosphate(2-) in the intracellular. D-mannose 6-phosphate 1,6-phosphomutase (EC 5.4.2.8), encoded by MetaCyc_GJN3_723_MONOMER. KEGG R01818.
- H2O + D-fructofuranose 1,6-bisphosphate(4-) <-> beta-D-fructofuranose 6-phosphate(2-) + phosphate in the intracellular. D-Fructose-1,6-bisphosphate 1-phosphohydrolase (EC 3.1.3.11), encoded by LJ1079 or MetaCyc_GJN3_744_MONOMER. KEGG R00762, R04780.
- H(+) + D-fructofuranose 1,6-bisphosphate(4-) + phosphate <-> diphosphate(3-) + beta-D-fructofuranose 6-phosphate(2-) in the intracellular. diphosphate:D-fructose-6-phosphate 1-phosphotransferase (EC 2.7.1.90), encoded by LJ1079 or MetaCyc_GJN3_944_MONOMER. KEGG R00764, R02073.
- H(+) + GTP + alpha-D-mannose 1-phosphate(2-) <-> diphosphate(3-) + GDP-alpha-D-mannose in the intracellular. GTP:alpha-D-mannose-1-phosphate guanylyltransferase (EC 2.7.7.13), no gene assigned. KEGG R00885.
- GDP(2-) + 1,4-beta-D-Mannan <-> 1,4-beta-D-Mannan + GDP-alpha-D-mannose in the intracellular. GDPmannose:mannan 1,4-beta-D-mannosyltransferase (EC 2.4.1.-), encoded by LJ1736. KEGG R00890, R06213.
- mannan + GDP-alpha-D-mannose <-> mannan + GDP(2-) in the intracellular. R00887 (EC 2.4.1.-), encoded by LJ1736. KEGG R00887.
- H(+) + NADPH + L-sorbose 1-phosphate <-> D-glucitol 6-phosphate + NADP(+) in the intracellular. R03234 (EC 1.1.1.-), encoded by LJ1742. KEGG R03234.